Alternate Carbon Metabolism in Escherichia coli str. K-12 substr. MG1655
Subsystem of Published model iAF1260, a genome-scale metabolic model of Escherichia coli str. K-12 substr. MG1655. It holds 180 reactions and 159 genes.
The model file names no subsystems; reactions are grouped by the subsystem or pathway that their identifiers have in BiGG, VMH, KEGG or MetaCyc, so a group may be only a fragment of its pathway.

- 2-Dehydro-D-gluconate + H+ + Nicotinamide adenine dinucleotide - reduced → D-Gluconate + Nicotinamide adenine dinucleotide in the cytosol. 2-dehydro-D-gluconate reductase (NADH), encoded by ghrB.
- 5-Dehydro-D-gluconate + H+ + Nicotinamide adenine dinucleotide phosphate - reduced ⇌ D-Gluconate + Nicotinamide adenine dinucleotide phosphate in the cytosol. 5-dehydro-D-gluconate reductase (EC 1.1.1, 1.1.1.69), encoded by idnO.
- ATP + D-Gluconate → 6-Phospho-D-gluconate + ADP + H+ in the cytosol. gluconokinase (EC 2.7.1.12), encoded by gntK or idnK.
- 2-Dehydro-D-gluconate + H+ + Nicotinamide adenine dinucleotide phosphate - reduced → D-Gluconate + Nicotinamide adenine dinucleotide phosphate in the cytosol. 2-dehydro-D-gluconate reductase (NADPH) (EC 1.1.1.215), encoded by ghrB.
- 3-hydroxycinnamic acid + H+ + Nicotinamide adenine dinucleotide - reduced + O2 → 2,3-dihydroxicinnamic acid + H2O + Nicotinamide adenine dinucleotide in the cytosol. 3-hydroxycinnamate hydroxylase (EC 1.14.13.127), encoded by mhpA.
- 2,3-dihydroxicinnamic acid + O2 → H+ + 2-hydroxy-6-ketononatrienedioate in the cytosol. 2,3-dihydroxycinnamate 1,2-dioxygenase (EC 1.13.11.16), encoded by mhpB.
- H2O + 2-hydroxy-6-ketononatrienedioate → Fumarate + H+ + 2-Oxopent-4-enoate in the cytosol. 2-hydroxy-6-ketononotrienedioate hydrolase (EC 3.7.1.14), encoded by mhpC.
- H2O + 2-Oxopent-4-enoate → 4-Hydroxy-2-oxopentanoate in the cytosol. 2-oxopent-4-enoate hydratase (EC 4.2.1.80), encoded by mhpD.
- 4-Hydroxy-2-oxopentanoate → Acetaldehyde + Pyruvate in the cytosol. 4-hydroxy-2-oxopentanoate aldolase (EC 4.1.2, 4.1.2.n4, 4.1.3.39), encoded by mhpE.
- Acetaldehyde + H2O + Nicotinamide adenine dinucleotide → Acetate + 2 H+ + Nicotinamide adenine dinucleotide - reduced in the cytosol. aldehyde dehydrogenase (acetaldehyde, NAD) (EC 1.2.1.3, 1.2.1.5), encoded by puuC.
- Acetaldehyde + H2O + Nicotinamide adenine dinucleotide phosphate → Acetate + 2 H+ + Nicotinamide adenine dinucleotide phosphate - reduced in the cytosol. aldehyde dehydrogenase (acetaldehyde, NADP) (EC 1.2.1.-, 1.2.1.4, 1.2.1.5), encoded by aldB.
- 2-Dehydro-3-deoxy-D-galactonate 6-phosphate ⇌ Glyceraldehyde 3-phosphate + Pyruvate in the cytosol. 2-dehydro-3-deoxy-6-phosphogalactonate aldolase (EC 4.1.2.21, 4.1.2.55), encoded by dgoA.
- D-Tagatose 1,6-biphosphate ⇌ Dihydroxyacetone phosphate + Glyceraldehyde 3-phosphate in the cytosol. Tagatose-bisphosphate aldolase (EC 4.1.2.40), encoded by (kbaY and kbaZ) or (gatY and gatZ).
- L-Fuculose 1-phosphate ⇌ Dihydroxyacetone phosphate + L-Lactaldehyde in the cytosol. L-fuculose 1-phosphate aldolase (EC 4.1.2.17), encoded by ygbL or fucA.
- Glycerol 3-phosphate + Nicotinamide adenine dinucleotide phosphate ⇌ Dihydroxyacetone phosphate + H+ + Nicotinamide adenine dinucleotide phosphate - reduced in the cytosol. glycerol-3-phosphate dehydrogenase (NADP) (EC 1.1.1.94), encoded by gpsA.
- L-Rhamnulose 1-phosphate ⇌ Dihydroxyacetone phosphate + L-Lactaldehyde in the cytosol. Rhamnulose-1-phosphate aldolase (EC 4.1.2.19), encoded by rhaD.
- H2O + L-Lactaldehyde + Nicotinamide adenine dinucleotide → 2 H+ + L-Lactate + Nicotinamide adenine dinucleotide - reduced in the cytosol. lactaldehyde dehydrogenase (EC 1.2.1.22), encoded by aldA.
- H+ + L-Lactaldehyde + Nicotinamide adenine dinucleotide - reduced ⇌ (S)-Propane-1,2-diol + Nicotinamide adenine dinucleotide in the cytosol. lacaldehyde reductase (S-propane-1,2-diol forming) (EC 1.1.1.77), encoded by fucO.
- methylisocitrate ⇌ Pyruvate + Succinate in the cytosol. methylisocitrate lyase (EC 4.1.3.30), encoded by prpB.
- Propanoyl-CoA + Succinate → Propionate (n-C3:0) + Succinyl-CoA in the cytosol. Propanoyl-CoA: succinate CoA-transferase (EC 2.8.3.1), encoded by scpC.
- ATP + Coenzyme A + Propionate (n-C3:0) → ADP + Phosphate + Propanoyl-CoA in the cytosol. acetate-CoA ligase (ADP-forming) (EC 6.2.1.13), encoded by prpE.
- H2O + Oxaloacetate + Propanoyl-CoA → 2-Methylcitrate + Coenzyme A + H+ in the cytosol. 2-methylcitrate synthase (EC 2.3.3.5), encoded by prpC.
- 2-Methylcitrate → cis-2-Methylaconitate + H2O in the cytosol. 2-methylcitrate dehydratase (EC 4.2.1.79), encoded by prpD.
- Phosphate + Propanoyl-CoA → Coenzyme A + Propanoyl phosphate in the cytosol. Phosphate acetyltransferase (EC 2.3.1.222, 2.3.1.8), encoded by pta.
- ADP + Propanoyl phosphate ⇌ ATP + Propionate (n-C3:0) in the cytosol. Propionate kinase (EC 2.7.2.15), encoded by tdcD.
- Succinyl-CoA → (R)-Methylmalonyl-CoA in the cytosol. Methylmalonyl-CoA mutase (EC 5.4.99.2), encoded by scpA.
- (R)-Methylmalonyl-CoA ⇌ (S)-Methylmalonyl-CoA in the cytosol. methylmalonyl-CoA epimerase (EC 5.1.99.1), no gene assigned.
- H+ + (S)-Methylmalonyl-CoA → CO2 + Propanoyl-CoA in the cytosol. Methylmalonyl-CoA decarboxylase (EC 4.1.1.41, 4.1.1.9), encoded by scpB.
- 3-(3-hydroxy-phenyl)propionate + H+ + Nicotinamide adenine dinucleotide - reduced + O2 → 3-(2,3-Dihydroxyphenyl)propanoate + H2O + Nicotinamide adenine dinucleotide in the cytosol. 3-(3-hydroxy-phenyl)propionate hydroxylase (EC 1.14.13.127), encoded by mhpA.
- 3-(2,3-Dihydroxyphenyl)propanoate + O2 → H+ + 2-Hydroxy-6-oxonona-2,4-diene-1,9-dioate in the cytosol. 2,3-dihydroxypheylpropionate 1,2-dioxygenase (EC 1.13.11.16), encoded by mhpB.
- H2O + 2-Hydroxy-6-oxonona-2,4-diene-1,9-dioate → H+ + 2-Oxopent-4-enoate + Succinate in the cytosol. 2-hydroxy-6-ketonona-2,4-dienedioic acid hydrolase (EC 3.7.1.14), encoded by mhpC.
- D-Ribulose 5-phosphate ⇌ D-Arabinose 5-phosphate in the cytosol. arabinose-5-phosphate isomerase (EC 5.3.1.13), encoded by kdsD or gutQ.
- 1,4-alpha-D-glucan → Maltohexaose in the cytosol. alpha-amylase, encoded by amyA.
- Maltose + Maltohexaose → D-Glucose + Maltoheptaose in the cytosol. Amylomaltase (maltohexaose) (EC 2.4.1.25), encoded by malQ.
- Acetyl-CoA + D-Glucose ⇌ 6-Acetyl-D-glucose + Coenzyme A in the cytosol. D-glucose O-acetyltransferase (EC 2.3.1.79), encoded by maa.
- D-Glucose ⇌ D-Fructose in the cytosol. xylose isomerase (EC 5.3.1.5), encoded by xylA.
- ATP + D-Fructose → ADP + D-Fructose 6-phosphate + H+ in the cytosol. hexokinase (D-fructose:ATP) (EC 2.7.1.1, 2.7.1.4), encoded by mak.
- Allulose 6-phosphate ⇌ D-Fructose 6-phosphate in the cytosol. Allulose 6-phosphate epimerase (EC 5.1.3, 5.1.3.-), encoded by alsE.
- D-Fructose 6-phosphate + H2O → D-Fructose + Phosphate in the cytosol. D-fructose 6-phosphate phosphatase, encoded by ybiV.
- D-Mannitol 1-phosphate + Nicotinamide adenine dinucleotide ⇌ D-Fructose 6-phosphate + H+ + Nicotinamide adenine dinucleotide - reduced in the cytosol. mannitol-1-phosphate 5-dehydrogenase (EC 1.1.1.17), encoded by mtlD.
- D-Mannose 6-phosphate ⇌ D-Fructose 6-phosphate in the cytosol. mannose-6-phosphate isomerase (EC 5.3.1.8), encoded by manA.
- Nicotinamide adenine dinucleotide + D-Sorbitol 6-phosphate ⇌ D-Fructose 6-phosphate + H+ + Nicotinamide adenine dinucleotide - reduced in the cytosol. sorbitol-6-phosphate dehydrogenase (EC 1.1.1.140), encoded by srlD.
- H2O + Maltoheptaose → D-Glucose + Maltohexaose in the cytosol. Maltodextrin glucosidase (maltoheptaose) (EC 3.2.1.20), encoded by malZ.
- H2O + Maltohexaose → D-Glucose + Maltopentaose in the cytosol. Maltodextrin glucosidase (maltohexaose) (EC 3.2.1.20), encoded by malZ.
- Maltose + Maltopentaose → D-Glucose + Maltohexaose in the cytosol. Amylomaltase (maltopentaose) (EC 2.4.1.25), encoded by malQ.
- Maltohexaose + Phosphate ⇌ D-Glucose 1-phosphate + Maltopentaose in the cytosol. Maltodextrin phosphorylase (maltohexaose) (EC 2.4.1.1), encoded by malP.
- Maltopentaose + Phosphate ⇌ D-Glucose 1-phosphate + Maltotetraose in the cytosol. Maltodextrin phosphorylase (maltopentaose) (EC 2.4.1.1), encoded by malP.
- Maltoheptaose + Phosphate ⇌ D-Glucose 1-phosphate + Maltohexaose in the cytosol. Maltodextrin phosphorylase (maltoheptaose) (EC 2.4.1.1), encoded by malP.
- D-Glucose 1-phosphate ⇌ D-Glucose 6-phosphate in the cytosol. phosphoglucomutase (EC 5.4.2.2, 5.4.2.5, 5.4.2.8), encoded by pgm or yqaB.
- fructoselysine Phosphate + H2O ⇌ D-Glucose 6-phosphate + L-Lysine in the cytosol. Fructoselysine phosphate deglycase, encoded by frlB.
- D-Glucose 6-phosphate + UDPglucose → H+ + alpha,alpha'-Trehalose 6-phosphate + UDP in the cytosol. alpha,alpha-trehalose-phosphate synthase (UDP-forming) (EC 2.4.1.15), encoded by otsA.
- H2O + alpha,alpha'-Trehalose 6-phosphate → D-Glucose 6-phosphate + D-Glucose in the cytosol. trehalose-6-phosphate hydrolase (EC 3.2.1.122, 3.2.1.93), encoded by treC.
- H2O + alpha,alpha'-Trehalose 6-phosphate → Phosphate + Trehalose in the cytosol. trehalose-phosphatase (EC 3.1.3.12), encoded by otsB.
- H2O + Trehalose → 2 D-Glucose in the cytosol. alpha,alpha-trehalase (EC 3.2.1.28), encoded by treF.
- alpha-D-Galactose 1-phosphate + UDPglucose ⇌ D-Glucose 1-phosphate + UDPgalactose in the cytosol. UDPglucose--hexose-1-phosphate uridylyltransferase (EC 2.7.7.12), encoded by galT.
- UDPglucose ⇌ UDPgalactose in the cytosol. UDPglucose 4-epimerase (EC 5.1.3.2), encoded by galE.
- Maltose + Maltotetraose → D-Glucose + Maltopentaose in the cytosol. Amylomaltase (maltotetraose) (EC 2.4.1.25), encoded by malQ.
- H2O + Maltopentaose → D-Glucose + Maltotetraose in the cytosol. Maltodextrin glucosidase (maltopentaose) (EC 3.2.1.20, 3.2.1.74), encoded by malZ.
- H2O + Maltotetraose → D-Glucose + Maltotriose in the cytosol. Maltodextrin glucosidase (maltotetraose), encoded by malZ.
- Maltose + Maltotriose → D-Glucose + Maltotetraose in the cytosol. Amylomaltase (maltotriose) (EC 2.4.1.25), encoded by malQ.
- H2O + Maltotriose → D-Glucose + Maltose in the cytosol. Maltodextrin glucosidase (maltotriose) (EC 3.2.1.20), encoded by malZ.
- Acetyl-CoA + Maltose ⇌ Acetyl-maltose + Coenzyme A in the cytosol. maltose O-acetyltransferase (EC 2.3.1.79), encoded by maa.
- 1,4-alpha-D-glucan → Maltohexaose in the periplasm. alpha-amylase (periplasm), encoded by malS.
- Arbutin 6-phosphate + H2O → D-Glucose 6-phosphate + Hydroquinone in the cytosol. Arbutin 6-phosphate glucohydrolase (EC 3.2.1.86), encoded by bglA.
- Acetoacetate + Acetyl-CoA → Acetoacetyl-CoA + Acetate in the cytosol. acetyl-CoA:acetoacetyl-CoA transferase (EC 2.8.3.8, 2.8.3.9), encoded by atoA and atoD.
- N-acetylmuramate 6-phosphate + H2O → N-Acetyl-D-glucosamine 6-phosphate + D-Lactate in the cytosol. N-acetylmuramate 6-phosphate hydrolase (EC 4.2.1.126), no gene assigned.
- N-Acetyl-D-glucosamine 6-phosphate + H2O → Acetate + D-Glucosamine 6-phosphate in the cytosol. N-acetylglucosamine-6-phosphate deacetylase (EC 3.5.1.25), encoded by nagA.
- D-Glucosamine 6-phosphate + H2O → D-Fructose 6-phosphate + Ammonium in the cytosol. glucosamine-6-phosphate deaminase (EC 3.5.99.6), encoded by nagB.
- N-Acetyl-D-mannosamine 6-phosphate ⇌ N-Acetyl-D-glucosamine 6-phosphate in the cytosol. N-acetylmannosamine 6-phosphate epimerase (EC 5.1.3.9), encoded by nanE.
- N-Acetylneuraminate → N-Acetyl-D-mannosamine + Pyruvate in the cytosol. N-Acetylneuraminate lyase (EC 4.1.3.3), encoded by nanA.
- N-Acetyl-D-mannosamine + ATP → N-Acetyl-D-mannosamine 6-phosphate + ADP + H+ in the cytosol. N-acetyl-D-mannosamine kinase (EC 2.7.1.60), encoded by nanK.
- Adenosine + H2O → Adenine + D-Ribose in the cytosol. adenosine hydrolase (EC 3.2.2.1, 3.2.2.7, 3.2.2.8), encoded by rihC.
- ATP + D-Ribose → ADP + H+ + alpha-D-Ribose 5-phosphate in the cytosol. ribokinase (EC 2.7.1.15), encoded by rbsK.
- alpha-D-Ribose 1-phosphate ⇌ alpha-D-Ribose 5-phosphate in the cytosol. phosphopentomutase (EC 5.4.2, 5.4.2.2, 5.4.2.7), encoded by yhfW or deoB.
- H2O + alpha-D-Ribose 5-phosphate → Phosphate + D-Ribose in the cytosol. ribose 5-phosphate phosphatase, encoded by ybiV.
- D-Glyceraldehyde + H+ + Nicotinamide adenine dinucleotide - reduced ⇌ Glycerol + Nicotinamide adenine dinucleotide in the cytosol. alcohol dehydrogenase (glycerol) (EC 1.1.1.21, 1.1.1.72), encoded by frmA.
- Glycerol + Nicotinamide adenine dinucleotide → Dihydroxyacetone + H+ + Nicotinamide adenine dinucleotide - reduced in the cytosol. Glycerol dehydrogenase (EC 1.1.1.6), encoded by gldA.
- Dihydroxyacetone + Phosphoenolpyruvate → Dihydroxyacetone phosphate + Pyruvate in the cytosol. Dihydroxyacetone phosphotransferase (EC 2.7.1.121), encoded by ptsH and dhaK and dhaL and ptsI and dhaM.
- ATP + Glycerol → ADP + Glycerol 3-phosphate + H+ in the cytosol. glycerol kinase (EC 2.7.1.30), encoded by glpK.
- Glycerol 3-phosphate + H2O → Glycerol + Phosphate in the cytosol. glycerol-3-phosphatase (EC 3.1.3.2, 3.1.3.21), encoded by ybiV.
- H2O + Nicotinamide adenine dinucleotide phosphate + Propanal → 2 H+ + Nicotinamide adenine dinucleotide phosphate - reduced + Propionate (n-C3:0) in the cytosol. aldehyde dehydrogenase (propanal, NADP), encoded by aldB.
- Butanal + H2O + Nicotinamide adenine dinucleotide → Butyrate (n-C4:0) + 2 H+ + Nicotinamide adenine dinucleotide - reduced in the cytosol. aldehyde dehydrogenase (butanal, NAD), no gene assigned.
- Acetyl-CoA + Butyrate (n-C4:0) → Acetate + Butanoyl-CoA in the cytosol. Acetyl-CoA:butyrate-CoA transferase (EC 2.8.3.8), encoded by atoA and atoD.
- D-Allose + ATP → ADP + D-Allose 6-phosphate + H+ in the cytosol. Allose kinase (EC 2.7.1.55), encoded by alsK.
- D-Allose 6-phosphate ⇌ Allulose 6-phosphate in the cytosol. Allose 6-phosphate isomerase (EC 5.3.1.6), encoded by rpiB.
- Allantoate + 2 H2O + 2 H+ → CO2 + 2 Ammonium + (-)-Ureidoglycolate in the cytosol. allantoate amidohydrolase (EC 3.5.3.9), encoded by allC.
- Nicotinamide adenine dinucleotide + (-)-Ureidoglycolate → H+ + Nicotinamide adenine dinucleotide - reduced + Oxalureate in the cytosol. ureidoglycolate dehydrogenase (EC 1.1.1.154, 1.1.1.350), encoded by allD.
- D-Altronate → 2-Dehydro-3-deoxy-D-gluconate + H2O in the cytosol. altronate hydrolase (EC 4.2.1.7), encoded by uxaA.
- 2-Dehydro-3-deoxy-D-gluconate + ATP → 2-Dehydro-3-deoxy-D-gluconate 6-phosphate + ADP + H+ in the cytosol. 2-dehydro-3-deoxygluconokinase (EC 2.7.1.178, 2.7.1.45), encoded by kdgK.
- L-Arabinose ⇌ L-Ribulose in the cytosol. L-arabinose isomerase (EC 5.3.1.4, 5.3.1.5), encoded by araA.
- ATP + L-Ribulose → ADP + H+ + L-Ribulose 5-phosphate in the cytosol. L-ribulokinase (L-ribulose) (EC 2.7.1.16), encoded by araB.
- L-Ribulose 5-phosphate ⇌ D-Xylulose 5-phosphate in the cytosol. L-ribulose-phosphate 4-epimerase (EC 5.1.3.4), encoded by ulaF or araD or sgbE.
- L-ascorbate-6-phosphate + H2O → 3-keto-L-gulonate-6-phosphate + H+ in the cytosol. L-ascorbate 6-phosphate lactonase (EC 3.1.1, 3.1.1.-), encoded by ulaG.
- 3-keto-L-gulonate-6-phosphate + H+ → CO2 + L-Xylulose 5-phosphate in the cytosol. 3-keto-L-gulonate 6-phosphate decarboxylase (EC 4.1.1.85), encoded by ulaD or sgbH.
- L-Xylulose 5-phosphate → L-Ribulose 5-phosphate in the cytosol. L-xylulose 5-phosphate 3-epimerase (EC 5.-.-.-, 5.1.3.22), encoded by ulaE.
- trans-Cinnamate + H+ + Nicotinamide adenine dinucleotide - reduced + O2 → cis-3-(3-carboxyethenyl)-3,5-cyclohexadiene-1,2-diol + Nicotinamide adenine dinucleotide in the cytosol. Cinnamate dioxygenase (EC 1.14.12.19), encoded by hcaD and hcaF and hcaE and hcaC.
- cis-3-(3-carboxyethenyl)-3,5-cyclohexadiene-1,2-diol + Nicotinamide adenine dinucleotide → 2,3-dihydroxicinnamic acid + H+ + Nicotinamide adenine dinucleotide - reduced in the cytosol. 2,3-dihydroxycinnamate dehydrogenase (EC 1.3.1.87), encoded by hcaB.
- Cytidine + H2O → Cytosine + D-Ribose in the cytosol. Cytidine hydrolase (EC 3.2.2.3, 3.2.2.8), encoded by rihB or rihC or rihA.
- 2,3-diaminopropionate + H2O → 2 Ammonium + Pyruvate in the cytosol. 2,3-diaminopropionate amonnia lyase (EC 4.3.1.15), encoded by ygeX.
- 2,5-diketo-D-gluconate + H+ + Nicotinamide adenine dinucleotide phosphate - reduced → 2-Dehydro-L-gulonate + Nicotinamide adenine dinucleotide phosphate in the cytosol. 2,5-diketo-D-gluconate reductase, encoded by dkgA or dkgB.
- 2-Dehydro-L-gulonate + H+ + Nicotinamide adenine dinucleotide - reduced → L-Idonate + Nicotinamide adenine dinucleotide in the cytosol. 2-dehydro-L-gulonate reductase (NADH), encoded by ghrB.
- 5-Dehydro-D-gluconate + H+ + Nicotinamide adenine dinucleotide - reduced ⇌ L-Idonate + Nicotinamide adenine dinucleotide in the cytosol. L-idonate 5-dehydrogenase (EC 1.1.1.264, 1.1.1.366), encoded by idnD.
- 2-Dehydro-L-gulonate + H+ + Nicotinamide adenine dinucleotide phosphate - reduced → L-Idonate + Nicotinamide adenine dinucleotide phosphate in the cytosol. 2-dehydro-L-gulonate reductase (NADPH), encoded by ghrB.
- 2,5-diketo-D-gluconate + H+ + Nicotinamide adenine dinucleotide - reduced → 5-Dehydro-D-gluconate + Nicotinamide adenine dinucleotide in the cytosol. 2,5-diketo-D-gluconate reductase (NADH), encoded by ghrB.
- 5-Dehydro-D-gluconate + H+ + Nicotinamide adenine dinucleotide phosphate - reduced → L-Idonate + Nicotinamide adenine dinucleotide phosphate in the cytosol. L-indonate 5-dehydrogenase (NADP) (EC 1.1.1.264), encoded by idnD.
- 2,5-diketo-D-gluconate + H+ + Nicotinamide adenine dinucleotide phosphate - reduced → 5-Dehydro-D-gluconate + Nicotinamide adenine dinucleotide phosphate in the cytosol. 2,5-diketo-D-gluconate reductase (NADPH) (EC 1.1.1, 1.1.1.215), encoded by ghrB.
- 2,3-Dioxo-L-gulonate + H+ + Nicotinamide adenine dinucleotide - reduced → 3-Dehydro-L-gulonate + Nicotinamide adenine dinucleotide in the cytosol. 2,3 dioxo-L-gulonate reductase (EC 1.1.1.130), encoded by yiaK.
- 3-Dehydro-L-gulonate + ATP → 3-keto-L-gulonate-6-phosphate + ADP + H+ in the cytosol. 3-keto-L-gulonate kinase (EC 2.7.1.53), encoded by lyxK.
- L-Fucose ⇌ L-fuculose in the cytosol. L-fucose isomerase (EC 5.3.1.3), encoded by fucI.
- ATP + L-fuculose → ADP + L-Fuculose 1-phosphate + H+ in the cytosol. L-fuculokinase (EC 2.7.1.51), encoded by fucK.
- H2O + Sucrose 6-phosphate → D-Fructose + D-Glucose 6-phosphate in the cytosol. beta-fructofuranosidase (EC 3.2.1.26), no gene assigned.
- ATP + D-Fructose 1-phosphate → ADP + D-Fructose 1,6-bisphosphate + H+ in the cytosol. fructose-1-phosphate kinase (EC 2.7.1.56), encoded by fruK.
- psicoselysine ⇌ fructoselysine in the cytosol. fructoselysine 3-epimerase, encoded by frlC.
- ATP + fructoselysine → ADP + fructoselysine Phosphate + H+ in the cytosol. Fructoselysine Kinase, encoded by frlD.
- Glycerol 2-phosphate + H2O → Glycerol + Phosphate in the periplasm. glycerol 2-phosphate phosphatase (periplasmic) (EC 3.1.3.19), encoded by aphA.
- D-Galactarate → 5-Dehydro-4-deoxy-D-glucarate + H2O in the cytosol. galactarate dehydratase (EC 4.2.1.42), encoded by garD.
- 5-Dehydro-4-deoxy-D-glucarate → 2-Hydroxy-3-oxopropanoate + Pyruvate in the cytosol. 5-dehydro-4-deoxyglucarate aldolase (EC 4.1.2.20), encoded by garL.
- Hydroxypyruvate ⇌ 2-Hydroxy-3-oxopropanoate in the cytosol. hydroxypyruvate isomerase (EC 5.3.1.22), encoded by hyi.
- 2-Hydroxy-3-oxopropanoate + H+ + Nicotinamide adenine dinucleotide - reduced ⇌ (R)-Glycerate + Nicotinamide adenine dinucleotide in the cytosol. tartronate semialdehyde reductase (EC 1.1.1, 1.1.1.60), encoded by glxR or garR.
- L-Galactonate + Nicotinamide adenine dinucleotide → H+ + Nicotinamide adenine dinucleotide - reduced + D-Tagaturonate in the cytosol. L-galactonate oxidoreductase (EC 1.1.1.), encoded by lgoD.
- D-Galacturonate ⇌ D-Tagaturonate in the cytosol. glucuronate isomerase (D-galacturonate) (EC 5.3.1.12), encoded by uxaC.
- D-Altronate + Nicotinamide adenine dinucleotide ⇌ H+ + Nicotinamide adenine dinucleotide - reduced + D-Tagaturonate in the cytosol. tagaturonate reductase (EC 1.1.1.58), encoded by uxaB.
- D-Galactonate → 2-Dehydro-3-deoxy-D-galactonate + H2O in the cytosol. galactonate dehydratase (EC 4.2.1.140, 4.2.1.6), encoded by dgoD.
- 2-Dehydro-3-deoxy-D-galactonate + ATP → 2-Dehydro-3-deoxy-D-galactonate 6-phosphate + ADP + H+ in the cytosol. 2-dehydro-3-deoxygalactonokinase (EC 2.7.1.178, 2.7.1.58), encoded by dgoK.
- beta D-Galactose → D-Galactose in the periplasm. aldose-1-epimerase (EC 5.1.3.3), encoded by galM.
- H2O + Melibiose → D-Galactose + D-Glucose in the cytosol. a-galactosidase (melibiose) (EC 3.2.1.22), encoded by melA.
- ATP + D-Galactose ⇌ ADP + alpha-D-Galactose 1-phosphate + H+ in the cytosol. galactokinase (EC 2.7.1.6), encoded by galK or wcaK.
- D-Glucarate → 5-Dehydro-4-deoxy-D-glucarate + H2O in the cytosol. glucarate dehydratase (EC 4.2.1.40), encoded by gudD or gudX.
- Galactitol 1-phosphate + Nicotinamide adenine dinucleotide ⇌ H+ + Nicotinamide adenine dinucleotide - reduced + D-Tagatose 6-phosphate in the cytosol. Galactitol-1-phosphate dehydrogenase (EC 1.1.1.251, 1.1.1.), encoded by gatD.
- ATP + D-Tagatose 6-phosphate → ADP + H+ + D-Tagatose 1,6-biphosphate in the cytosol. Phosphofructokinase (EC 2.7.1.11, 2.7.1.144, 2.7.1.56), encoded by pfkA.
- D-Glucuronate ⇌ D-Fructuronate in the cytosol. glucuronate isomerase (D-glucuronate) (EC 5.3.1.12), encoded by uxaC.
- D-Mannonate + Nicotinamide adenine dinucleotide ⇌ D-Fructuronate + H+ + Nicotinamide adenine dinucleotide - reduced in the cytosol. Mannonate oxidoreductase (EC 1.1.1.57), encoded by uxuB.
- H+ + Hydroxypyruvate + Nicotinamide adenine dinucleotide - reduced → (R)-Glycerate + Nicotinamide adenine dinucleotide in the cytosol. Hydroxypyruvate reductase (NADH) (EC 1.1.1.26, 1.1.1.29, 1.1.1.81), encoded by ghrA or ghrB.
- H+ + Hydroxypyruvate + Nicotinamide adenine dinucleotide phosphate - reduced → (R)-Glycerate + Nicotinamide adenine dinucleotide phosphate in the cytosol. Hydroxypyruvate reductase (NADPH) (EC 1.1.1, 1.1.1.79, 1.1.1.81), encoded by ghrB or ghrA.
- Acetyl-CoA + Hexanoate (n-C6:0) → Acetate + Hexanoyl-CoA (n-C6:0CoA) in the cytosol. Acetyl-CoA:hexanoate-CoA transferase (EC 2.8.3.8), encoded by atoA and atoD.
- H2O + Lactose → D-Galactose + D-Glucose in the cytosol. b-galactosidase (EC 3.2.1.108, 3.2.1.23), encoded by lacZ.
- H2O + Lactose → D-Galactose + D-Glucose in the periplasm. b-galactosidase (EC 3.2.1.108, 3.2.1.23), encoded by bglX.
- L-Lyxose → L-Xylulose in the cytosol. Lyxose isomerase (EC 5.3.1.-), encoded by rhaA.
- ATP + L-Xylulose → ADP + H+ + L-Xylulose 5-phosphate in the cytosol. L-xylulokinase (EC 2.7.1.53), encoded by araB or lyxK.
- D-Malate + Nicotinamide adenine dinucleotide → CO2 + Nicotinamide adenine dinucleotide - reduced + Pyruvate in the cytosol. malate decarboxylating oxidoreductase (decarboxylating) (EC 1.1.1.83), encoded by dmlA.
- H2O + 2(alpha-D-Mannosyl-6-phosphate)-D-glycerate → (R)-Glycerate + D-Mannose 6-phosphate in the cytosol. 2-O-alpha-mannosyl-6-phosphate-D-glycerate hydrolase (EC 3.2.1.170), encoded by mngB.
- H2O + D-Mannose 6-phosphate → D-Mannose + Phosphate in the cytosol. mannose 6-phosphate phosphatase, encoded by ybiV.
- ATP + D-Mannose → ADP + H+ + D-Mannose 6-phosphate in the cytosol. hexokinase (D-mannose:ATP) (EC 2.7.1.1, 2.7.1.7), no gene assigned.
- D-Mannose 1-phosphate ⇌ D-Mannose 6-phosphate in the cytosol. phosphomannomutase (EC 5.4.2.8), encoded by cpsG.
- D-Mannonate → 2-Dehydro-3-deoxy-D-gluconate + H2O in the cytosol. D-mannonate hydrolyase (EC 4.2.1.8), encoded by uxuA.
- 2-Oxobutanoate + Coenzyme A → Formate + Propanoyl-CoA in the cytosol. 2-Oxobutanoate formate lyase (EC 2.3.1, 2.3.1.54), encoded by (grcA and (pflA and pflB)) or (pflA and tdcE) or (pflA and pflB).
- ATP + Coenzyme A + Phenylacetic acid → AMP + Phenylacetyl-CoA + Diphosphate in the cytosol. phenylacetate-CoA ligase (EC 6.2.1.30), encoded by paaK.
- 2-Phosphoglycolate + H2O → Glycolate + Phosphate in the cytosol. Phosphoglycolate phosphatase (EC 3.1.3.18), encoded by gph.
- Glycolate + Ubiquinone-8 → Glyoxylate + Ubiquinol-8 in the cytosol. Glycolate oxidase, encoded by glcF and glcD and glcE.
- Glycolate + Menaquinone 8 → Glyoxylate + Menaquinol 8 in the cytosol. Glycolate oxidase, encoded by glcF and glcD and glcE.
- 2-Demethylmenaquinone 8 + Glycolate → 2-Demethylmenaquinol 8 + Glyoxylate in the cytosol. Glycolate oxidase, encoded by glcF and glcD and glcE.
- 6 H2O + myo-Inositol hexakisphosphate → myo-Inositol + 6 Phosphate in the periplasm. Phytase (periplasm), encoded by appA.
- 2-Deoxy-D-ribose 1-phosphate ⇌ 2-Deoxy-D-ribose 5-phosphate in the cytosol. phosphopentomutase 2 (deoxyribose) (EC 5.4.2.7), encoded by deoB.
- 2-Deoxy-D-ribose 5-phosphate → Acetaldehyde + Glyceraldehyde 3-phosphate in the cytosol. deoxyribose-phosphate aldolase (EC 4.1.2.4), encoded by deoC.
- H+ + Nicotinamide adenine dinucleotide - reduced + O2 + Phenylpropanoate → cis-3-(3-carboxyethyl)-3,5-cyclohexadiene-1,2-diol + Nicotinamide adenine dinucleotide in the cytosol. Phenylpropanoate Dioxygenase (EC 1.14.12.19), encoded by hcaD and hcaF and hcaE and hcaC.
- cis-3-(3-carboxyethyl)-3,5-cyclohexadiene-1,2-diol + Nicotinamide adenine dinucleotide → 3-(2,3-Dihydroxyphenyl)propanoate + H+ + Nicotinamide adenine dinucleotide - reduced in the cytosol. 2,3-dihydroxyphenylpropionate dehydrogenase (EC 1.3.1.87), encoded by hcaB.
- ATP + alpha-D-Ribose 1-phosphate → ADP + H+ + D-Ribose 1,5-bisphosphate in the cytosol. ribose 1-phosphokinase, no gene assigned.
- ATP + D-Ribose 1,5-bisphosphate → ADP + 5-Phospho-alpha-D-ribose 1-diphosphate in the cytosol. ribose-1,5-bisphosphokinase (EC 2.7.4.23), encoded by phnN.
- H2O + alpha-D-Ribose 5-phosphate → Phosphate + D-Ribose in the periplasm. ribose 5-phosphate phosphatase, encoded by aphA.
- L-Rhamnose ⇌ L-Rhamnulose in the cytosol. L-rhamnose isomerase (EC 5.3.1.14), encoded by rhaA.
- ATP + L-Rhamnulose → ADP + H+ + L-Rhamnulose 1-phosphate in the cytosol. rhamnulokinase (EC 2.7.1.5), encoded by rhaB.
- L-tartrate → H2O + Oxaloacetate in the cytosol. L(+)-tartrate dehydratase (EC 4.2.1.32), encoded by ttdB and ttdA.
- 2-Oxoglutarate + O2 + Taurine → Aminoacetaldehyde + CO2 + H+ + Sulfite + Succinate in the cytosol. Taurine dioxygenase (EC 1.14.11.17), encoded by tauD.
- H2O + Trehalose → 2 D-Glucose in the periplasm. alpha,alpha-trehalase (periplasm) (EC 3.2.1.28), encoded by treA.
- H2O + UDP-N-acetyl-D-galactosamine → N-Acetyl-D-galactosamine 1-phosphate + 2 H+ + UMP in the periplasm. UDP-N-acetyl-D-galactosamine pyrophosphohydrolase (periplasm) (EC 3.6.1.45), encoded by ushA.
- N-Acetyl-D-galactosamine 1-phosphate + H2O → N-Acetyl-D-galactosamine + Phosphate in the periplasm. N-acetyl-D-galactosamine 1-phosphatase (periplasm) (EC 3.1.3.10), no gene assigned.
- H2O + UDP-N-acetyl-D-glucosamine → N-Acetyl-D-glucosamine 1-phosphate + 2 H+ + UMP in the periplasm. UDP-N-acetyl-D-glucosamine pyrophosphohydrolase (periplasm) (EC 3.6.1.45), encoded by ushA.
- N-Acetyl-D-glucosamine 1-phosphate + H2O → N-Acetyl-D-glucosamine + Phosphate in the periplasm. N-acetyl-D-glucosamine 1-phosphatase (periplasm) (EC 3.1.3.10), no gene assigned.
- H2O + UDPgalactose → alpha-D-Galactose 1-phosphate + 2 H+ + UMP in the periplasm. UDPgalactose pyrophosphohydrolase (EC 3.6.1.45), encoded by ushA.
- alpha-D-Galactose 1-phosphate + H2O → D-Galactose + Phosphate in the periplasm. D-galactose 1-phosphatase (EC 3.1.3.94), encoded by agp.
- H2O + UDPglucose → D-Glucose 1-phosphate + 2 H+ + UMP in the periplasm. UDPglucose pyrophosphohydrolase (EC 3.6.1.45, 3.6.1.8, 3.6.1.9), encoded by ushA.
- H2O + UDP-D-glucuronate → D-Glucuronate 1-phosphate + 2 H+ + UMP in the periplasm. UDP-D-glucuronate pyrophosphohydrolase (periplasm), encoded by ushA.
- D-Glucuronate 1-phosphate + H2O → D-Glucuronate + Phosphate in the periplasm. Glucuronate 1-phosphate phosphatase (periplasm), no gene assigned.
- H2O + Uridine → D-Ribose + Uracil in the cytosol. Uridine hydrolase (EC 3.2.2.3), encoded by rihB or rihC or rihA.
- D-Xylose ⇌ D-Xylulose in the cytosol. xylose isomerase (EC 5.3.1.5), encoded by xylA.
- ATP + D-Xylulose → ADP + H+ + D-Xylulose 5-phosphate in the cytosol. xylulokinase (EC 2.7.1.17), encoded by xylB or araB.
- gamma-glutamyl-gamma-butyraldehyde + H2O + Nicotinamide adenine dinucleotide phosphate ⇌ gamma-glutamyl-gamma aminobutyric acid + 2 H+ + Nicotinamide adenine dinucleotide phosphate - reduced in the cytosol. gamma-glutamyl-gamma aminobutyric acid dehydrogenase (EC 1.2.1.-), encoded by puuC.
- gamma-glutamyl-gamma aminobutyric acid + H2O → 4-Aminobutanoate + L-Glutamate in the cytosol. gamma-glutamyl-gamma-aminobutyric acid hydrolase (EC 3.5.1.94), encoded by puuD.
- ATP + L-Glutamate + Putrescine → ADP + gamma-glutamyl-putrescine + H+ + Phosphate in the cytosol. gamma glutamyl putrescine synthase (EC 6.3.1.11), encoded by puuA.
- gamma-glutamyl-putrescine + H2O + O2 → gamma-glutamyl-gamma-butyraldehyde + Hydrogen peroxide + Ammonium in the cytosol. gamma glutamyl putrescine oxidase, encoded by puuB.

Genes: ghrB, mhpA, lyxK, idnO, kdsD, gutQ, amyA, malS, bglA, atoA, atoD, prpE, nanA, rihC, nagA, frmA, puuC, aldB, alsK, rpiB, allC, alsE, uxaA, malQ, nanE, nanK, araA, ulaG, hcaD, hcaF, hcaE, hcaC, rihB, rihA, ygeX, dgoK, kdgK, dgoA, ptsH, dhaK, dhaL, ptsI, dhaM, hcaB, mhpB, dkgA, dkgB, yiaK, deoC, ybiV, fucI, fucK, ygbL, fucA, fruK, frlB, frlC, frlD, aphA, gpsA, nagB, agp, garD, lgoD, dgoD, galK, wcaK, galM, melA, puuD, puuB, puuA, maa, garL, gudD, gudX, gatD, gldA, glcF, glcD, glcE, glpK, gntK, idnK, uxaC, mak, mhpC, mhpE, hyi, ghrA, idnD, ulaD, sgbH, lacZ, bglX, aldA, fucO, rhaA, mtlD, dmlA, manA, uxuB, mngB, prpD, prpB, prpC, malZ, malP, scpB, scpA, uxuA, grcA, pflA, pflB, tdcE, mhpD, paaK, pfkA, gph, pgm, yqaB, appA, cpsG, tdcD, scpC, yhfW, deoB, pta, phnN, rbsK, araB, ulaF, araD, sgbE, rhaB, rhaD, srlD, uxaB, ttdB, ttdA, tauD, kbaY, kbaZ, gatY, gatZ, treC, otsB, otsA, treF, treA, glxR, garR, ushA, galE, galT, allD, ulaE, xylA, xylB